A KEGG organism pathway
Organism: Thermoplasma volcanium (Prokaryotes > Archaea > Thermoplasmatota > Thermoplasma) (part 3 of 4)
Projected from a reference pathway through KEGG orthologs, so not all of it need apply to this organism.

## Reaction sequence 38 (genes listed for only part of it)
(4) L-Serine + L-Homocysteine <=> L-Cystathionine. Reaction R01290. No gene is listed for this step.

## Reaction sequence 39 (genes listed for only part of it)
(1) D-Galactose <=> alpha-D-Galactose (R10619, EC 5.1.3.3). Catalysed by aldose 1-epimerase: TVG1000457.
(2) alpha-D-Galactose <=> alpha-D-Galactose 1-phosphate. Reaction R01092. No gene is listed for this step.
(3) alpha-D-Galactose 1-phosphate + UDP-glucose <=> UDP-alpha-D-galactose + D-Glucose 1-phosphate. Reaction R00955. No gene is listed for this step.
(4) UDP-alpha-D-galactose <=> UDP-glucose. UDP-glucose <=> UDP-alpha-D-galactose (R00291, EC 5.1.3.2). Catalysed by UDP-glucose 4-epimerase: TVG0060866, TVG0926940, TVG0954084.

## Further reactions
- Acetoacetyl-[acp] <=> (3R)-3-Hydroxybutanoyl-[acyl-carrier protein]. (3R)-3-Hydroxybutanoyl-[acyl-carrier protein] + NADP+ <=> Acetoacetyl-[acp] + NADPH + H+ (R04533, EC 1.1.1.100). Catalysed by 3-oxoacyl-[acyl-carrier protein] reductase: TVG0720035, TVG1417421, TVG1479238.
- 3-Oxohexanoyl-[acp] <=> (3R)-3-Hydroxyhexanoyl-[acyl-carrier protein]. (3R)-3-Hydroxyhexanoyl-[acyl-carrier protein] + NADP+ <=> 3-Oxohexanoyl-[acp] + NADPH + H+ (R04953, EC 1.1.1.100). Catalysed by 3-oxoacyl-[acyl-carrier protein] reductase: TVG0720035, TVG1417421, TVG1479238.
- 3-Oxooctanoyl-[acp] <=> (3R)-3-Hydroxyoctanoyl-[acyl-carrier protein]. (3R)-3-Hydroxyoctanoyl-[acyl-carrier protein] + NADP+ <=> 3-Oxooctanoyl-[acp] + NADPH + H+ (R04536, EC 1.1.1.100). Catalysed by 3-oxoacyl-[acyl-carrier protein] reductase: TVG0720035, TVG1417421, TVG1479238.
- 3-Oxodecanoyl-[acp] <=> (3R)-3-Hydroxydecanoyl-[acyl-carrier protein]. (3R)-3-Hydroxydecanoyl-[acyl-carrier protein] + NADP+ <=> 3-Oxodecanoyl-[acp] + NADPH (R04534, EC 1.1.1.100). Catalysed by 3-oxoacyl-[acyl-carrier protein] reductase: TVG0720035, TVG1417421, TVG1479238.
- 3-Oxododecanoyl-[acp] <=> (3R)-3-Hydroxydodecanoyl-[acyl-carrier protein]. (3R)-3-Hydroxydodecanoyl-[acyl-carrier protein] + NADP+ <=> 3-Oxododecanoyl-[acp] + NADPH + H+ (R04964, EC 1.1.1.100). Catalysed by 3-oxoacyl-[acyl-carrier protein] reductase: TVG0720035, TVG1417421, TVG1479238.
- 3-Oxotetradecanoyl-[acp] <=> (3R)-3-Hydroxytetradecanoyl-[acyl-carrier protein]. (3R)-3-Hydroxytetradecanoyl-[acyl-carrier protein] + NADP+ <=> 3-Oxotetradecanoyl-[acp] + NADPH + H+ (R04566, EC 1.1.1.100). Catalysed by 3-oxoacyl-[acyl-carrier protein] reductase: TVG0720035, TVG1417421, TVG1479238.
- 3-Oxohexadecanoyl-[acp] <=> (3R)-3-Hydroxypalmitoyl-[acyl-carrier protein]. (3R)-3-Hydroxypalmitoyl-[acyl-carrier protein] + NADP+ <=> 3-Oxohexadecanoyl-[acp] + NADPH + H+ (R04543, EC 1.1.1.100). Catalysed by 3-oxoacyl-[acyl-carrier protein] reductase: TVG0720035, TVG1417421, TVG1479238.
- Propenoyl-CoA <=> Propanoyl-CoA. Propanoyl-CoA + NADP+ <=> Propenoyl-CoA + NADPH + H+ (R00919, EC 1.3.1.84). Catalysed by acryloyl-coenzyme A reductase: TVG0995648.
- (R)-Methylmalonyl-CoA <=> Succinyl-CoA (R00833, EC 5.4.99.2). Catalysed by methylmalonyl-CoA mutase, N-terminal domain: TVG0789597; methylmalonyl-CoA mutase, C-terminal domain: TVG0790006.
- 3-Oxo-OPC8-CoA <=> OPC6-CoA. OPC6-CoA + Acetyl-CoA <=> CoA + 3-Oxo-OPC8-CoA (R07891, EC 2.3.1.16). Catalysed by acetyl-CoA acyltransferase: TVG1370641.
- 3-Oxo-OPC6-CoA <=> OPC4-CoA. OPC4-CoA + Acetyl-CoA <=> CoA + 3-Oxo-OPC6-CoA (R07895, EC 2.3.1.16). Catalysed by acetyl-CoA acyltransferase: TVG1370641.
- 3-Oxo-OPC4-CoA <=> (+)-7-Isojasmonic acid CoA. (+)-7-Isojasmonic acid CoA + Acetyl-CoA <=> CoA + 3-Oxo-OPC4-CoA (R07899, EC 2.3.1.16). Catalysed by acetyl-CoA acyltransferase: TVG1370641.
- Pyruvate <=> Phosphoenolpyruvate. ATP + Pyruvate + Orthophosphate <=> AMP + Phosphoenolpyruvate + Diphosphate (R00206, EC 2.7.9.1). Catalysed by pyruvate, orthophosphate dikinase: TVG1029756.
- 2-Oxoglutarate <=> L-Glutamate. L-Glutamate + NADP+ + H2O <=> 2-Oxoglutarate + Ammonia + NADPH + H+ (R00248, EC 1.4.1.13, 1.4.1.3). Catalysed by glutamate dehydrogenase (NAD(P)+): TVG0773051, TVG0774569; glutamate synthase (NADPH) small chain: TVG1211894.
- 7,8-Dihydroneopterin <=> 6-(Hydroxymethyl)-7,8-dihydropterin. 7,8-Dihydroneopterin <=> Glycolaldehyde + 6-(Hydroxymethyl)-7,8-dihydropterin (R03504, EC 4.1.2.25). Catalysed by dihydroneopterin aldolase: TVG0753807.
- 6-(Hydroxymethyl)-7,8-dihydropterin <=> 6-Hydroxymethyl-7,8-dihydropterin diphosphate. ATP + 6-(Hydroxymethyl)-7,8-dihydropterin <=> AMP + 6-Hydroxymethyl-7,8-dihydropterin diphosphate (R03503, EC 2.7.6.3). Catalysed by 2-amino-4-hydroxy-6-hydroxymethyldihydropteridine diphosphokinase: TVG1525771.
- 6-(Hydroxymethyl)-7,8-dihydropterin <=> Dihydropteroate. 6-(Hydroxymethyl)-7,8-dihydropterin + 4-Aminobenzoate <=> Dihydropteroate + H2O (R03066, EC 2.5.1.15). Catalysed by dihydropteroate synthase: TVG0162982.
- 6-Hydroxymethyl-7,8-dihydropterin diphosphate <=> Dihydropteroate. 6-Hydroxymethyl-7,8-dihydropterin diphosphate + 4-Aminobenzoate <=> Diphosphate + Dihydropteroate (R03067, EC 2.5.1.15). Catalysed by dihydropteroate synthase: TVG0162982.
- Dihydropteroate <=> Dihydrofolate. ATP + Dihydropteroate + L-Glutamate <=> ADP + Orthophosphate + Dihydrofolate (R02237, EC 6.3.2.12, 6.3.2.17). Catalysed by dihydrofolate synthase / folylpolyglutamate synthase: TVG0771612.
- 5'-Methylthioadenosine <=> S-Methyl-5-thio-D-ribose 1-phosphate. 5'-Methylthioadenosine + Orthophosphate <=> Adenine + S-Methyl-5-thio-D-ribose 1-phosphate (R01402, EC 2.4.2.28). Catalysed by 5'-methylthioadenosine phosphorylase: TVG0426892.
- S-Methyl-5-thio-D-ribose 1-phosphate <=> S-Methyl-5-thio-D-ribulose 1-phosphate (R04420, EC 5.3.1.23). Catalysed by methylthioribose-1-phosphate isomerase: TVG1316233.
- 5-Oxopentanoate <=> Glutarate. 5-Oxopentanoate + NAD+ + H2O <=> Glutarate + NADH + H+ (R02401, EC 1.2.1.20). Catalysed by succinate-semialdehyde dehydrogenase / glutarate-semialdehyde dehydrogenase: TVG1347387.
- (1R,6R)-6-Hydroxy-2-succinylcyclohexa-2,4-diene-1-carboxylate <=> 2-Succinylbenzoate. 2-Succinylbenzoate + H2O <=> (1R,6R)-6-Hydroxy-2-succinylcyclohexa-2,4-diene-1-carboxylate (R04031, EC 4.2.1.113). Catalysed by o-succinylbenzoate synthase: TVG1418445.
- L-2-Aminoadipate <=> 2-Oxoadipate. L-2-Aminoadipate + 2-Oxoglutarate <=> 2-Oxoadipate + L-Glutamate (R01939, EC 2.6.1.39). Catalysed by 2-aminoadipate transaminase: TVG0393535.
- 3-(Imidazol-4-yl)-2-oxopropyl phosphate <=> L-Histidinol phosphate. L-Histidinol phosphate + 2-Oxoglutarate <=> 3-(Imidazol-4-yl)-2-oxopropyl phosphate + L-Glutamate (R03243, EC 2.6.1.9). Catalysed by histidinol-phosphate aminotransferase: TVG0077159.
- D-Glycerate <=> 2-Phospho-D-glycerate. D-Glycerate + ATP <=> 2-Phospho-D-glycerate + ADP (R08572, EC 2.7.1.165). Catalysed by glycerate 2-kinase: TVG0797109.
- alpha-D-Glucose 6-phosphate <=> beta-D-Glucose 6-phosphate (R02739, EC 5.3.1.9). Catalysed by glucose/mannose-6-phosphate isomerase: TVG1514630.
- 2-Phosphoglycolate <=> Glycolate. 2-Phosphoglycolate + H2O <=> Glycolate + Orthophosphate (R01334, EC 3.1.3.18). Catalysed by phosphoglycolate phosphatase: TVG0993131; phosphoglycolate phosphatase: TVG0294815.
- Glycolate + Oxygen <=> Glyoxylate + Hydrogen peroxide (R00475, EC 1.1.3.15). Catalysed by glycolate dehydrogenase FAD-linked subunit: TVG0585220.
- Glyoxylate + L-Glutamate <=> 2-Oxoglutarate + Glycine. Glycine + 2-Oxoglutarate <=> Glyoxylate + L-Glutamate (R00372, EC 2.6.1.-). Catalysed by 2-aminoadipate transaminase: TVG0393535.
- Glyoxylate <=> Glycine. L-Alanine + Glyoxylate <=> Pyruvate + Glycine (R00369, EC 2.6.1.-). Catalysed by 2-aminoadipate transaminase: TVG0393535.
- 3-Ketoglutaryl-[acp] methyl ester <=> 3-Hydroxyglutaryl-[acp] methyl ester. 3-Ketoglutaryl-[acp] methyl ester + NADPH + H+ <=> 3-Hydroxyglutaryl-[acp] methyl ester + NADP+ (R10116, EC 1.1.1.100). Catalysed by 3-oxoacyl-[acyl-carrier protein] reductase: TVG0720035, TVG1417421, TVG1479238.
- 3-Ketopimeloyl-[acp] methyl ester <=> 3-Hydroxypimeloyl-[acp] methyl ester. 3-Ketopimeloyl-[acp] methyl ester + NADPH + H+ <=> 3-Hydroxypimeloyl-[acp] methyl ester + NADP+ (R10120, EC 1.1.1.100). Catalysed by 3-oxoacyl-[acyl-carrier protein] reductase: TVG0720035, TVG1417421, TVG1479238.
- D-Ribulose 1-phosphate <=> Glycerone phosphate. D-Ribulose 1-phosphate <=> Glycerone phosphate + Glycolaldehyde (R12696, EC 4.1.2.17). Catalysed by L-fuculose-phosphate aldolase: TVG1526682.
- GTP <=> 2,5-Diamino-6-(5-phospho-D-ribosylamino)pyrimidin-4(3H)-one. GTP + 4 H2O <=> Formate + 2,5-Diamino-6-(5-phospho-D-ribosylamino)pyrimidin-4(3H)-one + 2 Orthophosphate (R00425, EC 3.5.4.25). Catalysed by GTP cyclohydrolase II: TVG0563044.
- FMN <=> FAD. ATP + FMN <=> Diphosphate + FAD (R00161, EC 2.7.7.2). Catalysed by FAD synthetase: TVG1279046.
- Adenylyl-[sulfur-carrier protein] <=> Thiocarboxy-[sulfur-carrier protein]. [Enzyme]-S-sulfanylcysteine + Adenylyl-[sulfur-carrier protein] + Reduced acceptor <=> AMP + Thiocarboxy-[sulfur-carrier protein] + [Enzyme]-cysteine + Acceptor (R07461, EC 2.8.1.4). Catalysed by tRNA uracil 4-sulfurtransferase: TVG0805746.
- Demethylmenaquinol <=> Menaquinol. Demethylmenaquinol + S-Adenosyl-L-methionine <=> Menaquinol + S-Adenosyl-L-homocysteine (R09736, EC 2.1.1.163). Catalysed by demethylmenaquinone methyltransferase / 2-methoxy-6-polyprenyl-1,4-benzoquinol methylase: TVG1083723.
- 4-Hydroxybenzoate + all-trans-Polyprenyl diphosphate <=> 4-Hydroxy-3-polyprenylbenzoate. all-trans-Polyprenyl diphosphate + 4-Hydroxybenzoate <=> 4-Hydroxy-3-polyprenylbenzoate + Diphosphate (R05000, EC 2.5.1.39). Catalysed by 4-hydroxybenzoate polyprenyltransferase: TVG0396861.
- 4-Hydroxy-3-polyprenylbenzoate <=> 2-Polyprenylphenol. 2-Polyprenylphenol + CO2 <=> 4-Hydroxy-3-polyprenylbenzoate (R04985, EC 4.1.1.98). Catalysed by 4-hydroxy-3-polyprenylbenzoate decarboxylase: TVG0397730; flavin prenyltransferase: TVG0450298.
- 2-Methoxy-6-all-trans-polyprenyl-1,4-benzoquinol <=> 5-Methoxy-2-methyl-3-(all-trans-polyprenyl)benzene-1,4-diol. S-Adenosyl-L-methionine + 2-Methoxy-6-all-trans-polyprenyl-1,4-benzoquinol <=> S-Adenosyl-L-homocysteine + 5-Methoxy-2-methyl-3-(all-trans-polyprenyl)benzene-1,4-diol (R09737, EC 2.1.1.201). Catalysed by demethylmenaquinone methyltransferase / 2-methoxy-6-polyprenyl-1,4-benzoquinol methylase: TVG1083723.
- meso-2,6-Diaminoheptanedioate <=> L-Lysine. meso-2,6-Diaminoheptanedioate <=> L-Lysine + CO2 (R00451, EC 4.1.1.20). Catalysed by diaminopimelate decarboxylase: TVG0827631.
- N-Succinyl-LL-2,6-diaminoheptanedioate <=> LL-2,6-Diaminoheptanedioate. N-Succinyl-LL-2,6-diaminoheptanedioate + H2O <=> Succinate + LL-2,6-Diaminoheptanedioate (R02734, EC 3.5.1.18). Catalysed by succinyl-diaminopimelate desuccinylase: TVG1135544.
- O-Succinyl-L-homoserine <=> L-Cystathionine. O-Succinyl-L-homoserine + L-Cysteine <=> L-Cystathionine + Succinate (R03260, EC 2.5.1.48). Catalysed by cystathionine gamma-synthase: TVG1061416.
- L-Homocysteine <=> L-Methionine. 5-Methyltetrahydropteroyltri-L-glutamate + L-Homocysteine <=> Tetrahydropteroyltri-L-glutamate + L-Methionine (R04405, EC 2.1.1.14). Catalysed by 5-methyltetrahydropteroyltriglutamate--homocysteine methyltransferase: TVG1176554, TVG1177590.
- (3S)-3-Hydroxyadipyl-CoA <=> 3-Oxoadipyl-CoA. (3S)-3-Hydroxyadipyl-CoA + NAD+ <=> 3-Oxoadipyl-CoA + NADH + H+ (R06941, EC 1.1.1.157). Catalysed by 3-hydroxybutyryl-CoA dehydrogenase: TVG0862758, TVG1148597.
- 3-Oxoadipyl-CoA <=> Succinyl-CoA. Succinyl-CoA + Acetyl-CoA <=> CoA + 3-Oxoadipyl-CoA (R00829, EC 2.3.1.16). Catalysed by acetyl-CoA acyltransferase: TVG1370641.
- Coproporphyrin III <=> Fe-coproporphyrin III. Fe-coproporphyrin III + 2 H+ <=> Coproporphyrin III + Fe2+ (R11329, EC 4.99.1.9). Catalysed by protoporphyrin/coproporphyrin ferrochelatase: TVG1357926.
- Nicotinate D-ribonucleotide <=> Deamino-NAD+. ATP + Nicotinate D-ribonucleotide <=> Diphosphate + Deamino-NAD+ (R03005, EC 2.7.7.1). Catalysed by nicotinamide-nucleotide adenylyltransferase: TVG0879099.
- Deamino-NAD+ <=> NAD+. ATP + Deamino-NAD+ + Ammonia <=> AMP + Diphosphate + NAD+ (R00189, EC 6.3.1.5). Catalysed by NAD+ synthase: TVG1071522.
- 3-Methylbutanoyl-CoA <=> 3-Methylcrotonyl-CoA. 3-Methylbutanoyl-CoA + FAD <=> 3-Methylcrotonyl-CoA + FADH2 (R04095, EC 1.3.8.4, 1.3.8.7). Catalysed by acyl-CoA dehydrogenase: TVG1371752; isovaleryl-CoA dehydrogenase: TVG1333406.
- Oxaloacetate <=> L-Aspartate. L-Aspartate + 2-Oxoglutarate <=> Oxaloacetate + L-Glutamate (R00355, EC 2.6.1.1). Catalysed by aspartate aminotransferase: TVG0882679, TVG1059341.
- Coenzyme M 7-mercaptoheptanoylthreonine-phosphate heterodisulfide <=> Coenzyme B + Coenzyme M. Coenzyme B + Coenzyme M + 2 Reduced ferredoxin + 2 CO2 + 2 H+ <=> Coenzyme M 7-mercaptoheptanoylthreonine-phosphate heterodisulfide + 2 Oxidized ferredoxin + 2 Formate (R11944, EC 1.8.98.6). Catalysed by formate dehydrogenase (coenzyme F420) alpha subunit: TVG0003442.
- Indoleglycerol phosphate <=> Indole. Indoleglycerol phosphate <=> Indole + D-Glyceraldehyde 3-phosphate (R02340, EC 4.2.1.20). Catalysed by tryptophan synthase alpha chain: TVG1081798; tryptophan synthase beta chain: TVG0983765.
- D-4'-Phosphopantothenate <=> (R)-4'-Phosphopantothenoyl-L-cysteine. CTP + D-4'-Phosphopantothenate + L-Cysteine <=> CMP + Diphosphate + (R)-4'-Phosphopantothenoyl-L-cysteine (R04231, EC 6.3.2.5). Catalysed by phosphopantothenoylcysteine decarboxylase / phosphopantothenate---cysteine ligase: TVG1025493.
- (R)-4'-Phosphopantothenoyl-L-cysteine <=> Pantetheine 4'-phosphate. (R)-4'-Phosphopantothenoyl-L-cysteine <=> Pantetheine 4'-phosphate + CO2 (R03269, EC 4.1.1.36). Catalysed by phosphopantothenoylcysteine decarboxylase / phosphopantothenate---cysteine ligase: TVG1025493.
- Pantetheine 4'-phosphate <=> Dephospho-CoA. ATP + Pantetheine 4'-phosphate <=> Diphosphate + Dephospho-CoA (R03035, EC 2.7.7.3). Catalysed by pantetheine-phosphate adenylyltransferase: TVG0394586.
- Dephospho-CoA <=> CoA. GTP + Dephospho-CoA <=> GDP + CoA (R12608, EC 2.7.1.237). Catalysed by GTP-dependent dephospho-CoA kinase: TVG0468984.
- 7,8-Dihydroneopterin 3'-triphosphate <=> 6-Carboxy-5,6,7,8-tetrahydropterin. 7,8-Dihydroneopterin 3'-triphosphate + H2O <=> 6-Carboxy-5,6,7,8-tetrahydropterin + Acetaldehyde + Triphosphate (R09959, EC 4.1.2.50). Catalysed by 6-pyruvoyltetrahydropterin/6-carboxytetrahydropterin synthase: TVG1150731.
- 6-Carboxy-5,6,7,8-tetrahydropterin <=> 7-Carboxy-7-carbaguanine. 6-Carboxy-5,6,7,8-tetrahydropterin <=> 7-Carboxy-7-carbaguanine + Ammonia (R10002, EC 4.3.99.3). Catalysed by 7-carboxy-7-deazaguanine synthase: TVG0308581.
- 7-Carboxy-7-carbaguanine <=> 7-Cyano-7-carbaguanine. 2 ATP + Ammonia + 7-Carboxy-7-carbaguanine <=> 2 AMP + 2 Diphosphate + 7-Cyano-7-carbaguanine (R09978, EC 6.3.4.20). Catalysed by 7-cyano-7-deazaguanine synthase: TVG1151458.
- Acetate <=> Acetyl-CoA. ATP + Acetate + CoA <=> AMP + Diphosphate + Acetyl-CoA (R00235, EC 6.2.1.1). Catalysed by acetyl-CoA synthetase: TVG1206092, TVG1328971, TVG1331499.
- L-Threonine <=> 2-Oxobutanoate. L-Threonine <=> 2-Oxobutanoate + Ammonia (R00996, EC 4.3.1.19). Catalysed by threonine dehydratase: TVG0197397.
- L-Cystathionine <=> L-Cysteine. L-Cystathionine + H2O <=> L-Cysteine + Ammonia + 2-Oxobutanoate (R01001, EC 4.4.1.1). Catalysed by cystathionine gamma-lyase: TVG0183353.
- 7,8-Dihydroneopterin 3'-triphosphate <=> 6-Pyruvoyltetrahydropterin. 7,8-Dihydroneopterin 3'-triphosphate <=> 6-Pyruvoyltetrahydropterin + Triphosphate (R04286, EC 4.2.3.12). Catalysed by 6-pyruvoyltetrahydropterin/6-carboxytetrahydropterin synthase: TVG1150731.
- dTMP <=> dTDP. ATP + dTMP <=> ADP + dTDP (R02094, EC 2.7.4.9). Catalysed by dTMP kinase: TVG0181531.
- dTDP <=> dTTP. ATP + dTDP <=> ADP + dTTP (R02093, EC 2.7.4.6). Catalysed by nucleoside-diphosphate kinase: TVG0438422.
- D-Fructose 6-phosphate <=> D-Glucosamine 6-phosphate. L-Glutamine + D-Fructose 6-phosphate <=> L-Glutamate + D-Glucosamine 6-phosphate (R00768, EC 2.6.1.16). Catalysed by glutamine---fructose-6-phosphate transaminase (isomerizing): TVG0861800.
- Ammonia <=> L-Glutamine. ATP + L-Glutamate + Ammonia <=> ADP + Orthophosphate + L-Glutamine (R00253, EC 6.3.1.2). Catalysed by glutamine synthetase: TVG1571797.
- (2R)-O-Phospho-3-sulfolactate <=> (2R)-3-Sulfolactate. (2R)-O-Phospho-3-sulfolactate + H2O <=> (2R)-3-Sulfolactate + Orthophosphate (R05789, EC 3.1.3.71). Catalysed by 2-phosphosulfolactate phosphatase: TVG0100132.
- (2R)-3-Sulfolactate <=> 3-Sulfopyruvate. (2R)-3-Sulfolactate + NAD+ <=> 3-Sulfopyruvate + NADH + H+ (R07136, EC 1.1.1.37). Catalysed by malate dehydrogenase: TVG1151701.
- D-Mannonate <=> 2-Dehydro-3-deoxy-D-gluconate. D-Mannonate <=> 2-Dehydro-3-deoxy-D-gluconate + H2O (R05606, EC 4.2.1.8). Catalysed by mannonate dehydratase: TVG0075057.
- Sedoheptulose 7-phosphate <=> D-glycero-beta-D-manno-Heptose 7-phosphate (R05645, EC 5.3.1.28). Catalysed by D-sedoheptulose 7-phosphate isomerase: TVG1006486.
- D-glycero-beta-D-manno-Heptose 1,7-bisphosphate <=> D-glycero-beta-D-manno-Heptose 1-phosphate. D-glycero-beta-D-manno-Heptose 1,7-bisphosphate + H2O <=> D-glycero-beta-D-manno-Heptose 1-phosphate + Orthophosphate (R05647, EC 3.1.3.82). Catalysed by D-glycero-D-manno-heptose 1,7-bisphosphate phosphatase: TVG0590688.
- L-Tyrosine <=> 3-(4-Hydroxyphenyl)pyruvate. L-Tyrosine + 2-Oxoglutarate <=> 3-(4-Hydroxyphenyl)pyruvate + L-Glutamate (R00734, EC 2.6.1.1, 2.6.1.9). Catalysed by aspartate aminotransferase: TVG0882679, TVG1059341; histidinol-phosphate aminotransferase: TVG0077159.
- Pantothenate <=> D-4'-Phosphopantothenate. ATP + Pantothenate <=> ADP + D-4'-Phosphopantothenate (R03018, EC 2.7.1.33). Catalysed by type I pantothenate kinase: TVG0145569.
- L-Serine <=> Pyruvate. L-Serine <=> Pyruvate + Ammonia (R00220, EC 4.3.1.19). Catalysed by threonine dehydratase: TVG0197397.
- (S)-1-Pyrroline-5-carboxylate <=> L-Proline. L-Proline + NADP+ <=> (S)-1-Pyrroline-5-carboxylate + NADPH + H+ (R01251, EC 1.5.1.2). Catalysed by pyrroline-5-carboxylate reductase: TVG1190495.
- (S)-1-Pyrroline-5-carboxylate <=> L-Proline. L-Proline + NAD+ <=> (S)-1-Pyrroline-5-carboxylate + NADH + H+ (R01248, EC 1.5.1.2). Catalysed by pyrroline-5-carboxylate reductase: TVG1190495.
- O-Phospho-L-serine <=> L-Serine. O-Phospho-L-serine + H2O <=> L-Serine + Orthophosphate (R00582, EC 3.1.3.3). Catalysed by phosphoserine phosphatase: TVG1139499.
- Prephenate <=> Phenylpyruvate. Prephenate <=> Phenylpyruvate + H2O + CO2 (R01373, EC 4.2.1.51). Catalysed by prephenate dehydratase: TVG0891777.
- Phenylpyruvate <=> L-Phenylalanine. L-Phenylalanine + 2-Oxoglutarate <=> Phenylpyruvate + L-Glutamate (R00694, EC 2.6.1.1, 2.6.1.9). Catalysed by aspartate aminotransferase: TVG0882679, TVG1059341; histidinol-phosphate aminotransferase: TVG0077159.
- alpha-D-Glucose 6-phosphate <=> D-Glucose 1-phosphate. D-Glucose 1-phosphate <=> alpha-D-Glucose 6-phosphate (R00959, EC 5.4.2.2). Catalysed by phosphomannomutase / phosphoglucomutase: TVG0612677.
- Fe-coproporphyrin III <=> Heme. Fe-coproporphyrin III + 2 S-Adenosyl-L-methionine <=> Heme + 2 CO2 + 2 5'-Deoxyadenosine + 2 L-Methionine (R12002, EC 1.3.98.6). Catalysed by AdoMet-dependent heme synthase: TVG0874800.
- L-Arogenate <=> L-Phenylalanine. L-Arogenate <=> L-Phenylalanine + H2O + CO2 (R00691, EC 4.2.1.51). Catalysed by prephenate dehydratase: TVG0891777.
- L-Glutamate 5-semialdehyde <=> L-Glutamate. L-Glutamate 5-semialdehyde + NADP+ + H2O <=> L-Glutamate + NADPH + H+ (R13148, EC 1.2.1.88). Catalysed by 1-pyrroline-5-carboxylate dehydrogenase: TVG0647983.
- UDP-glucose <=> UDP-6-sulfoquinovose. UDP-glucose + Sulfite <=> UDP-6-sulfoquinovose + H2O (R05775, EC 3.13.1.1). Catalysed by UDP-sulfoquinovose synthase: TVG0519952.
- O-Acetyl-L-serine + Hydrogen sulfide <=> L-Cysteine. O-Acetyl-L-serine + Hydrogen sulfide <=> L-Cysteine + Acetate (R00897, EC 2.5.1.47). Catalysed by cysteine synthase: TVG0578372.
- Betaine aldehyde <=> Betaine. Betaine aldehyde + NAD+ + H2O <=> Betaine + NADH + 2 H+ (R02565, EC 1.2.1.8). Catalysed by betaine-aldehyde dehydrogenase: TVG0388541.
- Betaine aldehyde <=> Betaine. Betaine aldehyde + NADP+ + H2O <=> Betaine + NADPH + 2 H+ (R02566, EC 1.2.1.8). Catalysed by betaine-aldehyde dehydrogenase: TVG0388541.
- D-Glucose 1-phosphate <=> D-Glucose 6-phosphate (R08639, EC 5.4.2.2). Catalysed by phosphomannomutase / phosphoglucomutase: TVG0612677.
- Hexadecanoic acid <=> Palmitoyl-CoA. ATP + Hexadecanoic acid + CoA <=> AMP + Palmitoyl-CoA + Diphosphate (R01280, EC 6.2.1.3). Catalysed by long-chain-fatty-acid---CoA ligase: TVG0135483.
- Ubiquinone + NADH + H+ => Ubiquinol + NAD+. Ubiquinone + NADH + H+ + 4 H+ <=> Ubiquinol + NAD+ + 4 H+ (R11945, EC 7.1.1.2). Catalysed by NADH-quinone oxidoreductase subunit A: TVG1166270; NADH-quinone oxidoreductase subunit B: TVG1165809; NADH-quinone oxidoreductase subunit C: TVG1165354; NADH-quinone oxidoreductase subunit D: TVG1164251; NADH-quinone oxidoreductase subunit H: TVG1163214; NADH-quinone oxidoreductase subunit I: TVG1162786; NADH-quinone oxidoreductase subunit J: TVG1162330, TVG1162541; NADH-quinone oxidoreductase subunit K: TVG1162018; NADH-quinone oxidoreductase subunit L: TVG1160017, TVG1161017; NADH-quinone oxidoreductase subunit M: TVG1158465; NADH-quinone oxidoreductase subunit N: TVG1157047.
- D-Ribose 5-phosphate <=> 5-Phospho-alpha-D-ribose 1-diphosphate. ATP + D-Ribose 5-phosphate <=> AMP + 5-Phospho-alpha-D-ribose 1-diphosphate (R01049, EC 2.7.6.1). Catalysed by ribose-phosphate pyrophosphokinase: TVG0201915.
- ADP + Orthophosphate <=> ATP + H2O. ATP + H2O <=> ADP + Orthophosphate (R00086, EC 3.6.1.15). Catalysed by nucleoside-triphosphatase: TVG0753265.
- D-Ribose 5-phosphate + D-Glyceraldehyde 3-phosphate + L-Glutamine <=> Pyridoxal phosphate. D-Ribose 5-phosphate + D-Glyceraldehyde 3-phosphate + L-Glutamine <=> Pyridoxal phosphate + L-Glutamate + 3 H2O + Orthophosphate (R10089, EC 4.3.3.6). Catalysed by pyridoxal 5'-phosphate synthase pdxS subunit: TVG1050816; pyridoxal 5'-phosphate synthase pdxT subunit: TVG0059350.
- 2-Oxoadipate <=> Glutaryl-CoA. 2-Oxoadipate + CoA + NAD+ <=> Glutaryl-CoA + CO2 + NADH + H+ (R01933, EC 1.2.1.-). Catalysed by dihydrolipoyl dehydrogenase: TVG0102621, TVG1458424.
- 3-Oxostearoyl-[acp] <=> (3R)-3-Hydroxyoctadecanoyl-[acyl-carrier protein]. 3-Oxostearoyl-[acp] + NADPH + H+ <=> (3R)-3-Hydroxyoctadecanoyl-[acyl-carrier protein] + NADP+ (R07763, EC 1.1.1.100). Catalysed by 3-oxoacyl-[acyl-carrier protein] reductase: TVG0720035, TVG1417421, TVG1479238.
- Octanoic acid <=> [Lipoyl-carrier protein E2]-N6-octanoyl-L-lysine. ATP + Octanoic acid + Lipoyl-carrier protein E2 <=> [Lipoyl-carrier protein E2]-N6-octanoyl-L-lysine + AMP + Diphosphate (R12429, EC 6.3.1.20). Catalysed by lipoate---protein ligase: TVG1043834, TVG1044624.
- Retinol <=> Retinal. Retinol + NAD+ <=> Retinal + NADH + H+ (R02124, EC 1.1.1.1). Catalysed by alcohol dehydrogenase: TVG1348694.
- Acetoacetyl-CoA <=> (S)-3-Hydroxybutanoyl-CoA. (S)-3-Hydroxybutanoyl-CoA + NADP+ <=> Acetoacetyl-CoA + NADPH + H+ (R01976, EC 1.1.1.157). Catalysed by 3-hydroxybutyryl-CoA dehydrogenase: TVG0862758, TVG1148597.
- 3-Oxopropanoate <=> beta-Alanine. beta-Alanine + 2-Oxoglutarate <=> 3-Oxopropanoate + L-Glutamate (R00908, EC 2.6.1.19). Catalysed by 4-aminobutyrate aminotransferase: TVG0025258.
- Propanoyl-CoA <=> 2-Methylacetoacetyl-CoA. Propanoyl-CoA + Acetyl-CoA <=> CoA + 2-Methylacetoacetyl-CoA (R00927, EC 2.3.1.16). Catalysed by acetyl-CoA acyltransferase: TVG1370641.
- L-Glutamate <=> L-Glutamine. L-Glutamine + H2O <=> L-Glutamate + Ammonia (R00256, EC 3.5.1.2, 6.3.5.5). Catalysed by carbamoyl-phosphate synthase large subunit: TVG0823863; carbamoyl-phosphate synthase small subunit: TVG0820736; phosphoribosylformylglycinamidine synthase subunit PurQ / glutaminase: TVG0280999.
- 2-Oxoglutarate <=> L-Glutamate. 2 L-Glutamate + NADP+ <=> L-Glutamine + 2-Oxoglutarate + NADPH + H+ (R00114, EC 1.4.1.13). Catalysed by glutamate synthase (NADPH) small chain: TVG1211894.
- L-Glutamate <=> (S)-1-Pyrroline-5-carboxylate. (S)-1-Pyrroline-5-carboxylate + NAD+ + 2 H2O <=> L-Glutamate + NADH + H+ (R00707, EC 1.2.1.88). Catalysed by 1-pyrroline-5-carboxylate dehydrogenase: TVG0647983.
- 2-Oxoglutarate <=> L-Glutamate. L-Glutamate + NAD+ + H2O <=> 2-Oxoglutarate + Ammonia + NADH + H+ (R00243, EC 1.4.1.3). Catalysed by glutamate dehydrogenase (NAD(P)+): TVG0773051, TVG0774569.
- (4R)-4-Hydroxy-2-oxoglutarate <=> L-erythro-4-Hydroxyglutamate. L-erythro-4-Hydroxyglutamate + 2-Oxoglutarate <=> (4R)-4-Hydroxy-2-oxoglutarate + L-Glutamate (R05052, EC 2.6.1.1). Catalysed by aspartate aminotransferase: TVG0882679, TVG1059341.
- L-erythro-4-Hydroxyglutamate <=> L-1-Pyrroline-3-hydroxy-5-carboxylate. L-1-Pyrroline-3-hydroxy-5-carboxylate + NAD+ + 2 H2O <=> L-erythro-4-Hydroxyglutamate + NADH + H+ (R04444, EC 1.2.1.88). Catalysed by 1-pyrroline-5-carboxylate dehydrogenase: TVG0647983.
- L-erythro-4-Hydroxyglutamate <=> L-1-Pyrroline-3-hydroxy-5-carboxylate. L-1-Pyrroline-3-hydroxy-5-carboxylate + NADP+ + 2 H2O <=> L-erythro-4-Hydroxyglutamate + NADPH + H+ (R04445, EC 1.2.1.88). Catalysed by 1-pyrroline-5-carboxylate dehydrogenase: TVG0647983.
- L-erythro-4-Hydroxyglutamate <=> L-4-Hydroxyglutamate semialdehyde. L-erythro-4-Hydroxyglutamate + NADH + H+ <=> L-4-Hydroxyglutamate semialdehyde + NAD+ + H2O (R05051, EC 1.2.1.88). Catalysed by 1-pyrroline-5-carboxylate dehydrogenase: TVG0647983.
- Glyoxylate <=> Glycolate. Glycolate + Acceptor <=> Glyoxylate + Reduced acceptor (R00476, EC 1.1.99.14). Catalysed by glycolate dehydrogenase FAD-linked subunit: TVG0585220.
- Glycine <=> L-2-Amino-3-oxobutanoic acid. Acetyl-CoA + Glycine <=> CoA + L-2-Amino-3-oxobutanoic acid (R00371, EC 2.3.1.29). Catalysed by glycine C-acetyltransferase: TVG0388568.
- Ammonia <=> Carbamoyl phosphate. ATP + Ammonia + HCO3- <=> ADP + Carbamoyl phosphate + H2O (R00150, EC 2.7.2.2). Catalysed by carbamate kinase: TVG0273901.
- Acetate <=> Acetyl-CoA. ATP + Acetate + CoA <=> ADP + Acetyl-CoA + Orthophosphate (R00229, EC 6.2.1.13). Catalysed by acetate---CoA ligase (ADP-forming): TVG1294312.
- Acetate <=> Acetyl adenylate. ATP + Acetate <=> Diphosphate + Acetyl adenylate (R00316, EC 6.2.1.1). Catalysed by acetyl-CoA synthetase: TVG1206092, TVG1328971, TVG1331499.
- Acetyl adenylate <=> Acetyl-CoA. Acetyl adenylate + CoA <=> AMP + Acetyl-CoA (R00236, EC 6.2.1.1). Catalysed by acetyl-CoA synthetase: TVG1206092, TVG1328971, TVG1331499.
- Acetyl phosphate <=> Acetate. Acetyl phosphate + H2O <=> Acetate + Orthophosphate (R00317, EC 3.6.1.7). Catalysed by acylphosphatase: TVG0019502.
- Pyruvate <=> L-Cysteine. L-Cysteine + H2O <=> Hydrogen sulfide + Pyruvate + Ammonia (R00782, EC 4.4.1.1). Catalysed by cystathionine gamma-lyase: TVG0183353.
- L-Cystine <=> Thiocysteine. L-Cystine + H2O <=> Pyruvate + Ammonia + Thiocysteine (R02408, EC 4.4.1.1). Catalysed by cystathionine gamma-lyase: TVG0183353.
- L-Cysteate <=> 3-Sulfopyruvate. L-Cysteate + 2-Oxoglutarate <=> 3-Sulfopyruvate + L-Glutamate (R02433, EC 2.6.1.1). Catalysed by aspartate aminotransferase: TVG0882679, TVG1059341.

Name of this pathway: Metabolic pathways - Thermoplasma volcanium
KEGG pathway tvo01100
